Glutathione metabolism in Staphylococcus aureus subsp aureus str Newman
Subsystem of AGORA2 Staphylococcus aureus subsp aureus str Newman, a genome-scale metabolic model of Staphylococcus aureus subsp aureus str Newman, version 2.01. It holds 6 reactions and 4 genes.

1. (5-Glutamyl)-peptide:amino-acid 5-glutamyltransferase, EC 2.3.2.2
   L-3-Cyanoalanine + L-glutamate + H+ ⇌ gamma-Glutamyl-beta-cyanoalanine + H2O  (cytosol)
   Genes: CNH35_RS00825

2. (5-Glutamyl)-peptide:amino-acid 5-glutamyltransferase, EC 2.3.2.2
   L-3-Cyanoalanine + L-glutamate + 2 H+ → gamma-Glutamyl-3-aminopropiononitrile + CO2 + H2O  (cytosol)
   Genes: CNH35_RS00825

3. Alanyl Aminopeptidase (Cys-Gly), EC 3.4.11.1, 3.4.11.2, 3.4.11.23, 3.4.13.-, 3.4.13.18
   L-cysteinylglycine + H2O → L-cysteine + Glycine  (cytosol)
   Genes: CNH35_RS10710 or CNH35_RS04730 or CNH35_RS08240

4. Gamma-Glutamylcysteine Synthetase, EC 6.3.2.2
   ATP + L-cysteine + L-glutamate → ADP + gamma-L-Glutamyl-L-cysteine + H+ + phosphate  (cytosol)

5. Glutathione Synthetase, EC 6.3.2.3
   ATP + gamma-L-Glutamyl-L-cysteine + Glycine → ADP + Reduced glutathione + H+ + phosphate  (cytosol)

6. Gamma-glutamyltransferase, EC 2.3.2.2
   L-cysteinylglycine + L-glutamate → Reduced glutathione + H2O  (cytosol)
   Genes: CNH35_RS00825